Generated by homology with MetaCyc database (JunGeng/Microbiota-D3): Entner-Doudoroff pathway II (non-phosphorylative)
Organism: Roseburia inulinivorans DSM 16841
4 reactions and 4 genes.

1. glycerate 2-kinase, EC 2.7.1.165
   ATP + (R)-glycerate → 2-phospho-D-glycerate + ADP + H+  (system)
   Genes: LK408_RS06650
   Rhea 27378; KEGG R08572

2. enolase;phosphoglycerate enolase;phosphopyruvate hydratase, EC 4.2.1.11
   2-phospho-D-glycerate ⇌ phosphoenolpyruvate + H2O  (system)
   Genes: eno
   Rhea 10167; KEGG R00658

3. pyruvate kinase, EC 2.7.1.40
   ADP + phosphoenolpyruvate + H+ → ATP + pyruvate  (system)
   Genes: pyk
   Rhea 18157; KEGG R00200

4. pyruvate synthase;pyruvate:ferredoxin oxidoreductase;pyruvate ferredoxin oxidoreductase;pyruvate-ferredoxin oxidoreductase, EC 1.2.7.1
   coenzyme A + 2 Oxidized-ferredoxins + pyruvate ⇌ acetyl-CoA + CO2 + H+ + 2 Reduced-ferredoxins  (system)
   Genes: nifJ
   Rhea 12768; KEGG R01196